AGORA2 Mycobacterium avium subsp paratuberculosis K 10: Histidine metabolism
Organism: Mycobacterium avium subsp paratuberculosis K 10
17 reactions and 46 genes.
Reactions are grouped by the subsystem they have in other AGORA2 strains.

1. ATP phosphoribosyltransferase, EC 2.4.2.17
   ATP + 5-Phospho-alpha-D-ribose 1-diphosphate => Diphosphate + 1-(5-Phosphoribosyl)-ATP  (cytoplasm)
   Genes: 262316.17.1956_1.peg
   MetaNetX MNXR68424

2. phosphoribosyl-ATP pyrophosphatase, EC 3.6.1.31
   H2O + 1-(5-Phosphoribosyl)-ATP => H+ + Diphosphate + 1-(5-Phosphoribosyl)-AMP  (cytoplasm)
   Genes: 262316.17.1957_4.peg
   MetaNetX MNXR4426

3. phosphoribosyl-AMP cyclohydrolase, EC 3.5.4.19
   H2O + 1-(5-Phosphoribosyl)-AMP => 1-(5-Phosphoribosyl)-5-[(5-phosphoribosylamino)methylideneamino]imidazole-4-carboxamide  (cytoplasm)
   Genes: 262316.17.1369_5.peg
   MetaNetX MNXR4424

4. 1-(5-phosphoribosyl)-5-[(5-phosphoribosylamino)methylideneamino)imidazole-4-carboxamide isomerase, EC 5.3.1.16
   1-(5-Phosphoribosyl)-5-[(5-phosphoribosylamino)methylideneamino]imidazole-4-carboxamide <=> 5-[(5-phospho-1-deoxyribulos-1-ylamino)methylideneamino]-1-(5-phosphoribosyl)imidazole-4-carboxamide  (cytoplasm)
   Genes: 262316.17.1366_6.peg
   MetaNetX MNXR4439

5. Imidazole-glycerol-3-phosphate synthase, EC 2.4.2.-
   L-glutamine + 5-[(5-phospho-1-deoxyribulos-1-ylamino)methylideneamino]-1-(5-phosphoribosyl)imidazole-4-carboxamide => 5-Amino-1-(5-Phospho-D-ribosyl)imidazole-4-carboxamide + D-erythro-1-(Imidazol-4-yl)glycerol 3-phosphate + L-glutamate + H+  (cytoplasm)
   Genes: 262316.17.1365_7.peg
   MetaNetX MNXR31741

6. imidazoleglycerol-phosphate dehydratase, EC 4.2.1.19
   D-erythro-1-(Imidazol-4-yl)glycerol 3-phosphate => H2O + 3-(Imidazol-4-yl)-2-oxopropyl phosphate  (cytoplasm)
   Genes: 262316.17.1364_8.peg
   MetaNetX MNXR3090

7. Histidinol-phosphate aminotransferase (EC 2.6.1.9)
   2-Oxoglutarate + L-Histidinol phosphate <=> L-glutamate + 3-(Imidazol-4-yl)-2-oxopropyl phosphate  (cytoplasm)
   Genes: 262316.17.1363_9.peg
   MetaNetX MNXR31722

8. formimidoylglutamase, EC 3.5.3.8
   N-Formimidoyl-L-glutamate + H2O + H+ => Formamide + L-glutamate  (cytoplasm)
   Genes: MAP_RS04575
   MetaNetX MNXR33152

9. histidinol-phosphatase, EC 3.1.3.15
   H2O + L-Histidinol phosphate => L-Histidinol + phosphate  (cytoplasm)
   Genes: 262316.17.1367_12.peg or 262316.17.3382_12.peg or 262316.17.3454.peg
   MetaNetX MNXR2969

10. histidinol dehydrogenase, EC 1.1.1.23
   H2O + L-Histidinol + 2 NAD+ => 3 H+ + L-histidine + 2 NADH  (cytoplasm)
   Genes: 262316.17.1362_15.peg
   MetaNetX MNXR2968

11. Histidine Decarboxylase, EC 4.1.1.22, 4.1.1.28
   H+ + L-histidine => CO2 + Histamine  (cytoplasm)
   Genes: WP_003877648.1 or MAP_RS05945
   Rhea 20843; KEGG R01167; MetaNetX MNXR100581

12. L-histidinol:NAD+ oxidoreductase
   L-Histidinol + NAD+ <=> H+ + L-Histidinal + NADH  (cytoplasm)
   Genes: MAP_RS06565 or WP_003876205.1 or WP_003876205.1 or MAP_RS06565
   MetaNetX MNXR58251

13. L-histidinal:NAD+ oxidoreductase
   H2O + L-Histidinal + NAD+ => 2 H+ + L-histidine + NADH  (cytoplasm)
   Genes: MAP_RS06565 or WP_003876205.1 or WP_003876205.1 or MAP_RS06565
   MetaNetX MNXR59227

14. Imidazole Acetaldeyde Dehydrogenase, EC 1.2.1.3
   H2O + imidazole-4-acetaldehyde + NAD+ => 2 H+ + imidazol-4-ylacetate + NADH  (cytoplasm)
   Genes: WP_003875763.1 or WP_010948959.1 or MAP_RS03865 or WP_015632651.1 or WP_010950057.1 or MAP_RS11120 or MAP_RS11115 or MAP_RS20270 or WP_003875492.1 or WP_003875122.1 or WP_003874259.1 or WP_016705823.1 or MAP_RS18320 or MAP_RS11920 or WP_040963275.1 or WP_003873756.1 or MAP_RS14225 or WP_015632618.1 or MAP_RS03065 or MAP_RS08425 or WP_003875944.1 or MAP_RS18055 or WP_003875945.1 or WP_003874510.1 or MAP_RS10580 or MAP_RS18780
   Rhea 31062; KEGG R04065; MetaNetX MNXR95745

15. iad[c] amidohydrolase, EC 3.5.1.4
   H2O + Indole-3-acetamide => indole-3-acetate + Ammonium  (cytoplasm)
   Genes: MAP_RS20375
   MetaNetX MNXR81679

16. N-Formyl-L-aspartate amidohydrolase
   H2O + N-Formyl-L-aspartate <=> L-aspartate + Formate  (cytoplasm)
   Genes: MAP_RS09025 or MAP_RS11495

17. Nforglu[c] amidohydrolase irreversible
   H2O + N-Formyl-L-glutamate => Formate + L-glutamate  (cytoplasm)
   Genes: MAP_RS08700